Organism: Escherichia coli
Category: Metabolite Pathway / Metabolic

Summary:
Phospholipids are membrane components in E. coli. The major phospholipids of E. coli are phosphatidylethanolamine, phosphatidylglycerol, and cardiolipin. All phospholipids contain sn-glycerol-3-phosphate esterified with fatty acids at the sn-1 and sn-2 positions. The reaction starts from a glycerone phosphate (dihydroxyacetone phosphate) produced in glycolysis. The glycerone phosphate is transformed into an sn-glycerol 3-phosphate (glycerol 3 phosphate) by NADPH-driven glycerol-3-phosphate dehydrogenase. sn-Glycerol 3-phosphate is transformed to a 1-acyl-sn-glycerol 3-phosphate (lysophosphatidic acid). This can be achieved by an sn-glycerol-3-phosphate acyltransferase that interacts either with a long-chain acyl-CoA or with an acyl-[acp]. The 1-acyl-sn-glycerol 3-phosphate is transformed into a 1,2-diacyl-sn-glycerol 3-phosphate (phosphatidic acid) through a 1-acylglycerol-3-phosphate O-acyltransferase. This compound is then converted into a CPD-diacylglycerol through a CTP phosphatidate cytididyltransferase. CPD-diacylglycerol can be transformed either into an L-1-phosphatidylserine or an L-1-phosphatidylglycerol-phosphate through a phosphatidylserine synthase or a phosphatidylglycerophosphate synthase, respectively. The L-1-phosphatidylserine transforms into L-1-phosphatidylethanolamine through a phosphatidylserine decarboxylase. On the other hand, L-1-phosphatidylglycerol-phosphate gets transformed into an L-1-phosphatidyl-glycerol through a phosphatidylglycerophosphatase. These 2 products combine to produce a cardiolipin and an ethanolamine. The L-1 phosphatidyl-glycerol can also interact with cardiolipin synthase resulting in a glycerol and a cardiolipin.

Steps:
1. Water + 2 PGP(17:0/16:1(9Z)) => 2 PG(17:0/16:1(9Z)) + Phosphate; catalysed by phosphatidylglycerophosphatase (pgpB, pgpA)
2. PE(17:0cycw7c/17:0cycw7c) + PG(17:0/16:1(9Z)) => Ethanolamine + CL(17:0cycw7c/16:1(9Z)/17:0cycw7c/17:0cycw7c); catalysed by cardiolipin synthase c (clsC)
3. Dihydroxyacetone phosphate + Hydrogen Ion + NADPH => NADP + Glycerol 3-phosphate; catalysed by glycerol-3-phosphate dehydrogenase (aerobic) (gpsA); EC 1.1.1.94
4. Acyl carrier protein (acpP) + Glycerol 3-phosphate => Acyl carrier protein (acpP) + LPA(18:1(9Z)/0:0); catalysed by Glycerol-3-phosphate acyltransferase (plsB)
5. LPA(18:1(9Z)/0:0) + Stearoyl-CoA => Coenzyme A + DG(19:1(9Z)/18:1(9Z)/0:0); catalysed by 1-acyl-sn-glycerol-3-phosphate acyltransferase (plsC)
6. Cytidine triphosphate + Hydrogen Ion + DG(19:1(9Z)/18:1(9Z)/0:0) => CDP-DG(19:1(9Z)/18:1(9Z)) + Pyrophosphate; catalysed by Phosphatidate cytidylyltransferase (cdsA)
7. CDP-DG(19:1(9Z)/18:1(9Z)) + Glycerol 3-phosphate => Cytidine monophosphate + Hydrogen Ion + PGP(18:1(9Z)/18:1(9Z)); catalysed by CDP-diacylglycerol--glycerol-3-phosphate 3-phosphatidyltransferase (pgsA)
8. CDP-DG(19:1(9Z)/18:1(9Z)) + L-Serine => Cytidine monophosphate + Hydrogen Ion + PS(19:iso/18:1(9Z)); catalysed by CDP-diacylglycerol--serine O-phosphatidyltransferase (pssA)
9. Acyl carrier protein (acpP) + LPA(18:1(9Z)/0:0) => Acyl carrier protein (acpP) + DG(19:1(9Z)/18:1(9Z)/0:0); catalysed by 1-acyl-sn-glycerol-3-phosphate acyltransferase (plsC)
10. Octadecenoyl-CoA (N-C18:1CoA) + Glycerol 3-phosphate => Coenzyme A + LPA(18:1(9Z)/0:0); catalysed by Glycerol-3-phosphate acyltransferase (plsB)

Linked pathways:
glycolysis and pyruvate dehydrogenase (SMP00807)

Proteins:
1-acyl-sn-glycerol-3-phosphate acyltransferase (plsC, P26647); Glycerol-3-phosphate dehydrogenase [NAD(P)+] (gpsA, P0A6S7); Phosphatidylglycerophosphatase A (pgpA, P18200); CDP-diacylglycerol--serine O-phosphatidyltransferase (pssA, P23830); Acyl carrier protein (acpP, P0A6A8); Glycerol-3-phosphate acyltransferase (plsB, P0A7A7); CDP-diacylglycerol--glycerol-3-phosphate 3-phosphatidyltransferase (pgsA, P0ABF8); cardiolipin synthase c (clsC, P75919); Phosphatidate cytidylyltransferase (cdsA, P0ABG1); Phosphatidylglycerophosphatase B (pgpB, P0A924)

Metabolites:
CDP-DG(19:1(9Z)/18:1(9Z)); CL(17:0cycw7c/16:1(9Z)/17:0cycw7c/17:0cycw7c); Coenzyme A; Cytidine monophosphate; Cytidine triphosphate; DG(19:1(9Z)/18:1(9Z)/0:0); Dihydroxyacetone phosphate; Ethanolamine; Glycerol 3-phosphate; Hydrogen Ion; L-Serine; LPA(18:1(9Z)/0:0); NADP; NADPH; Octadecenoyl-CoA (N-C18:1CoA); PE(17:0cycw7c/17:0cycw7c); PG(17:0/16:1(9Z)); PGP(17:0/16:1(9Z)); PGP(18:1(9Z)/18:1(9Z)); PS(19:iso/18:1(9Z)); Phosphate; Pyrophosphate; Stearoyl-CoA; Water

References:
PMID 26443744, PMID 8041620, PMID 9278503, PMID 16738553, PMID 10074094, PMID 6251087, PMID 6997313, PMID 1557036, PMID 2995358, PMID 2002065, PMID 9205837, PMID 3042771, PMID 7610040, PMID 3003065, PMID 8195097, PMID 9097040, PMID 2846511, PMID 8940025

Pathway: Phospholipid Biosynthesis CL(17:0cycw7/16:1(9Z)/17:0cycw7/17:0cycw7) (SMP0001712, PW001697)